chlorophyll cycle in Nostoc punctiforme
Subsystem of Nostoc-punctiforme (paromita98/RECONSTRUCTION-OF-GENOME-SCALE-METABOLIC-MODEL), a genome-scale metabolic model of Nostoc punctiforme. It holds 5 reactions and 3 genes.

- H+ + Phytyl diphosphate + Chlorophyllide ⇌ PPi + Chlorophyll a in the cytosol. chlorophyllide-a:phytyl-diphosphate phytyltransferase (EC 2.5.1.62), encoded by NC_010628_1_5630420_5629482.
- H+ + O2 + NADPH + 7-Hydroxychlorophyllide a → 2 H2O + NADP + Chlorophyllide b in the cytosol. 7(1)-hydroxychlorophyllide-a,NADPH:oxygen 7(1)-oxidoreductase (EC 1.14.13.122, 1.13.12.14), encoded by NC_010628_1_2289565_2290803 or NC_010628_1_8045393_8044077.
- NAD + 7-Hydroxychlorophyllide a ⇌ H+ + NADH + Chlorophyllide b in the cytosol. 7(1)-hydroxychlorophyllide-a:NAD+ oxidoreductase (EC 1.1.1.294), no gene assigned.
- NADP + 7-Hydroxychlorophyllide a ⇌ H+ + NADPH + Chlorophyllide b in the cytosol. 7(1)-hydroxychlorophyllide-a:NADP+ oxidoreductase (EC 1.1.1.294), no gene assigned.
- Phytyl diphosphate + Chlorophyllide b ⇌ PPi + H+ + Chlorophyll b in the cytosol. chlorophyllide-b:phytyl-diphosphate phytyltransferase (EC 2.5.1.62), encoded by NC_010628_1_5630420_5629482.